One subsystem of Automatically generated from KEGG database (eljungqvist/eciGEL), a genome-scale metabolic model of an organism or community that the file does not name: 6 reactions and 4 genes.

reaction | equation | compartment | EC | gene rule | PMID
3-(indol-3-yl)pyruvate carboxy-lyase [(2-indol-3-yl)acetaldehyde-forming] | H+ + Indolepyruvate → CO2 + Indole-3-acetaldehyde | cytosol | 4.1.1.43, 4.1.1.74 | IB49_12360 | -
Indole-3-acetaldehyde:NAD+ oxidoreductase | H2O + NAD+ + Indole-3-acetaldehyde → NADH + 2 H+ + Indole-3-acetate | cytosol | 1.2.1.3 | IB49_05715 | -
Indole-3-acetamide amidohydrolase | H2O + (Indol-3-yl)acetamide → Ammonia + H+ + Indole-3-acetate | cytosol | 3.5.1.4, 3.5.1.- | IB49_11830 | -
Indole-3-acetamide amidohydrolase | H2O + (Indol-3-yl)acetamide → Ammonia + H+ + Indole-3-acetate | cytosol | 3.5.1.4, 3.5.1.- | IB49_03125 | -
2-Aminomuconate semialdehyde:NAD+ 6-oxidoreductase | H2O + NAD+ + 2-Aminomuconate semialdehyde → NADH + H+ + 2-Aminomuconate | cytosol | 1.2.1.32 | IB49_05715 | -
5-Hydroxyindoleacetaldehyde:NAD+ oxidoreductase | H2O + NAD+ + 5-Hydroxyindoleacetaldehyde → NADH + 2 H+ + 5-Hydroxyindoleacetate | cytosol | 1.2.1.3 | IB49_05715 | -

Subsystem: Tryptophan metabolism